One subsystem of AGORA2 Staphylococcus aureus M1037, a genome-scale metabolic model of Staphylococcus aureus M1037, version 2.01: 3 reactions and 8 genes.

1. Superoxide Dismutase, EC 1.15.1.1
   2 H+ + 2 superoxide -> Hydrogen peroxide + O2  (cytosol)
   Genes: (U5A_RS11175 or U5A_RS04465) or (U5A_RS11175 or U5A_RS04465)

2. hydrogen peroxide reductase (thioredoxin), EC 1.11.1.7
   Hydrogen peroxide + Reduced thioredoxin -> 2 H2O + Oxidized thioredoxin  (cytosol)
   Genes: U5A_RS13520 or U5A_RS07765 or U5A_RS09165 or U5A_RS07735 or U5A_RS16380

3. Hydrogen-Peroxide:Hydrogen-Peroxide Oxidoreductase Ec:1.11.1.6
   2 Hydrogen peroxide -> 2 H2O + O2  (cytosol)
   Genes: U5A_RS10125

Subsystem: ROS detoxification